Gut microbiome atlas model msp_1193: genome-scale metabolic model of Dialister pneumosintes (metagenomic species pangenome msp_1193)
An automatically built model of a metagenomic species pangenome from the Human Gut Microbiome Atlas. It has no gene rules.

The model has 1160 reactions, 1218 metabolites and 0 genes. Metabolites by compartment: cytosol 1088, boundary 129, extracellularC 1.
The model file names no subsystems; reactions are grouped by the subsystem or pathway that their identifiers have in BiGG, VMH, KEGG or MetaCyc, so a group may be only a fragment of its pathway.

Subsystems (reactions, genes):
- Reactions with no subsystem: 313, 0
- Transport: 140, 0
- Exchange and demand reactions: 121, 0
- Purine metabolism: 53, 0
- Fatty acid biosynthesis: 34, 0
- Pyrimidine metabolism: 30, 0
- Cysteine and methionine metabolism: 24, 0
- Porphyrin and chlorophyll metabolism: 17, 0
- Arginine and proline metabolism: 17, 0
- Aminoacyl-tRNA biosynthesis: 17, 0
- Terpenoid backbone biosynthesis: 16, 0
- Alanine, aspartate and glutamate metabolism: 15, 0
- One carbon pool by folate: 15, 0
- Lipopolysaccharide biosynthesis: 15, 0
- Folate biosynthesis: 12, 0
- Nicotinate and nicotinamide metabolism: 11, 0
- Galactose metabolism: 11, 0
- Lysine biosynthesis: 11, 0
- Phenylalanine, tyrosine and tryptophan biosynthesis: 11, 0
- Glycolysis / Gluconeogenesis: 10, 0
- Glycerolipid metabolism: 10, 0
- Riboflavin metabolism: 9, 0
- Amino sugar and nucleotide sugar metabolism: 9, 0
- Ubiquinone and other terpenoid-quinone biosynthesis: 9, 0
- Pantothenate and CoA biosynthesis: 8, 0
- Glycine, serine and threonine metabolism: 8, 0
- Thiamine metabolism: 8, 0
- Glycerophospholipid metabolism: 8, 0
- Pentose phosphate pathway: 8, 0
- Fatty Acid Degradation: 8, 0
- Peptidoglycan biosynthesis: 8, 0
- Drug metabolism - other enzymes: 8, 0
- Tyrosine metabolism: 7, 0
- Fructose and mannose metabolism: 6, 0
- Histidine metabolism: 6, 0
- Butanoate metabolism: 6, 0
- Steroid hormone biosynthesis: 6, 0
- Methane metabolism: 4, 0
- Pentose and glucuronate interconversions: 4, 0
- Glutathione metabolism: 4, 0
- Citrate cycle (TCA cycle): 4, 0
- Nitrogen metabolism: 4, 0
- beta-Alanine metabolism: 4, 0
- Starch and sucrose metabolism: 4, 0
- Valine, leucine and isoleucine degradation: 4, 0
- Tryptophan metabolism: 4, 0
- Primary bile acid biosynthesis: 4, 0
- Carbon fixation in photosynthetic organisms: 3, 0
- Vitamin B6 metabolism: 3, 0
- Pyruvate metabolism: 3, 0
- D-Glutamine and D-glutamate metabolism: 3, 0
- Glyoxylate and dicarboxylate metabolism: 3, 0
- Phenylalanine metabolism: 3, 0
- Biotin metabolism: 3, 0
- Inositol phosphate metabolism: 3, 0
- Cyanoamino acid metabolism: 3, 0
- Steroid biosynthesis: 3, 0
- Selenocompound metabolism: 3, 0
- Chloroalkane and chloroalkene degradation: 3, 0
- Aminobenzoate degradation: 3, 0
- D-Alanine metabolism: 2, 0
- Synthesis and degradation of ketone bodies: 2, 0
- Sulfur metabolism: 2, 0
- Propanoate metabolism: 2, 0
- Streptomycin biosynthesis: 2, 0
- Ascorbate and aldarate metabolism: 2, 0
- Lysine degradation: 2, 0
- Sphingolipid metabolism: 2, 0
- Styrene degradation: 2, 0
- Flavone and flavonol biosynthesis: 2, 0
- Arachidonic acid metabolism: 2, 0
- adenosylcobalamin biosynthesis II (aerobic): 2, 0
- (aminomethyl)phosphonate degradation: 1, 0
- superoxide radicals degradation: 1, 0
- superpathway of chorismate metabolism: 1, 0
- S-methyl-5-thio-alpha-D-ribose 1-phosphate degradation II: 1, 0
- guaiacol biosynthesis: 1, 0
- D-sorbitol biosynthesis I: 1, 0
- Biosynthesis of siderophore group nonribosomal peptides: 1, 0
- superpathway of (Kdo)2-lipid A biosynthesis: 1, 0
- sedoheptulose bisphosphate bypass: 1, 0
- L-lysine biosynthesis I: 1, 0
- Taurine and hypotaurine metabolism: 1, 0
- superpathway of seleno-compound metabolism: 1, 0
- D-Arginine and D-ornithine metabolism: 1, 0
- lactose degradation II: 1, 0
- poly(ribitol phosphate) wall teichoic acid biosynthesis I (B. subtilis): 1, 0
- Limonene and pinene degradation: 1, 0
- Phenylpropanoid biosynthesis: 1, 0
- Biosynthesis of ansamycins: 1, 0
- long-chain fatty acid activation: 1, 0
- N-Glycan biosynthesis: 1, 0
- Ether lipid metabolism: 1, 0
- UREA CYCLE: 1, 0
- Biosynthesis of unsaturated fatty acids: 1, 0
- enterobacterial common antigen biosynthesis: 1, 0
- superpathway of fatty acid biosynthesis II (plant): 1, 0
- spermine and spermidine degradation I: 1, 0
- superpathway of phospholipid biosynthesis I (bacteria): 1, 0
- Geraniol degradation: 1, 0
- Phosphonate and phosphinate metabolism: 1, 0
- ketogluconate metabolism: 1, 0
- ATP biosynthesis: 1, 0
- L-leucine degradation I: 1, 0

Biomass reaction Biomass_Bacteria: 54.613 H2O + 59.98 ATP + 0.001787 NAD + 4.5e-05 NADH + 0.000335 NADPH + 0.000112 NADP + 0.000168 CoA + 0.01128 NH3 + 0.000223 FAD + 0.000223 Pyridoxal phosphate + 0.000223 S-Adenosyl-L-methionine + 0.000279 Acetyl-CoA + 0.2557 L-Glutamate + 0.000223 Heme + 0.003008 Mn2+ + 0.5953 Glycine + 0.003008 Zn2+ + 0.4991 L-Alanine + 0.2091 GTP + 0.3334 L-Lysine + 0.2342 L-Aspartate + 0.000223 GSH + 0.00376 Sulfate + 0.2874 L-Arginine + 0.1298 CTP + 0.2557 L-Glutamine + 0.2097 L-Serine + 0.000223 TPP + 0.003008 Cu2+ + 0.1493 L-Methionine + 0.1401 UTP + 0.004512 Ca2+ + 0.05523 L-Tryptophan + 0.18 L-Phenylalanine + 0.134 L-Tyrosine + 3.1e-05 Malonyl-CoA + 9.8e-05 Succinyl-CoA + 0.08899 L-Cysteine + 0.000223 Tetrahydrofolate + 0.004512 Cl- + 0.4378 L-Leucine + 0.02481 dATP + 0.03327 Putrescine + 0.0921 L-Histidine + 0.000223 5-10-Methylenetetrahydrofolate + 0.2148 L-Proline + 0.2342 L-Asparagine + 0.003008 Co2+ + 0.4119 L-Valine + 0.2465 L-Threonine + 0.000223 10-Formyltetrahydrofolate + 0.000223 Chorismate + 0.000223 Riboflavin + 0.02561 dGTP + 0.007519 Mg + 0.006744 Spermidine + 0.2823 L-Isoleucine + 0.000223 5-Methyltetrahydrofolate + 0.02561 dCTP + 0.02481 TTP + 0.000223 Siroheme + 5.5e-05 Bactoprenyl diphosphate + 0.006767 Fe2+ + 0.006767 fe3 + 0.001345 two linked disacharide tripeptide murein units (uncrosslinked, middle of chain) + 0.000605 two disacharide linked murein units, tripeptide crosslinked tetrapeptide (A2pm->D-ala) (middle of chain) + 0.005381 two linked disacharide tetrapeptide murein units (uncrosslinked, middle of chain) + 0.005448 two disacharide linked murein units, tetrapeptide corsslinked tetrapeptide (A2pm->D-ala) (middle of chain) + 0.000673 three disacharide linked murein units (tetrapeptide crosslinked tetrapeptide (A2pm->D-ala) & tetrapeptide corsslinked tetrapeptide (A2pm->D-ala)) (middle of chain) => 59.81 ADP + 58.8062 Phosphate + 0.7498 PPi + 59.81 H+ + Biomass